Carnitine shuttle (mitochondrial) in Homo sapiens
Subsystem of Generic genome-scale metabolic model of Homo sapiens (QuantitativeBiology/ai-hackathon-humangem), a genome-scale metabolic model of Homo sapiens. It holds 112 reactions and 7 genes.

1. carnitine O-acetyltransferase (O-butanoylcarnitine) (MAR00161), EC 2.3.1.7
   CoA + O-butanoylcarnitine <-> butyryl-CoA + L-carnitine  (mitochondria)
   Genes: CRAT or CPT2
   Evidence: PMID 12133002, 4475632, 5810070

2. solute carrier (L-carnitine) (MAR00160)
   L-carnitine [cytosol] + O-butanoylcarnitine [mitochondria] <-> L-carnitine [mitochondria] + O-butanoylcarnitine [cytosol]
   Genes: SLC25A20
   Evidence: PMID 14598172, 18406340, 6361812, 8132483, 1735445, 1988962, 2351134, 2355017, 7892212

3. solute carrier (L-carnitine) (MAR00162)
   L-carnitine [mitochondria] + L-octanoylcarnitine [cytosol] <-> L-carnitine [cytosol] + L-octanoylcarnitine [mitochondria]
   Genes: SLC25A20
   Evidence: PMID 14598172, 18406340, 6361812, 8132483, 1735445, 1988962, 2351134, 2355017, 7892212

4. solute carrier (L-carnitine) (MAR02596)
   L-carnitine [cytosol] + O-propanoylcarnitine [mitochondria] <-> L-carnitine [mitochondria] + O-propanoylcarnitine [cytosol]
   Genes: SLC25A20
   Evidence: PMID 14598172, 18406340, 6361812, 8132483, 1735445, 1988962, 2351134, 2355017, 7892212

5. Octanoyl-CoA:L-carnitine O-octanoyltransferase (MAR00163), EC 2.3.1.137
   CoA + L-octanoylcarnitine <-> L-carnitine + octanoyl-CoA  (mitochondria)
   Genes: CROT
   Evidence: PMID 1735445, 1988962, 2355017, 6361812, 7892212

6. solute carrier (L-carnitine) (MAR02592)
   L-carnitine [mitochondria] + O-acetylcarnitine [cytosol] -> L-carnitine [cytosol] + O-acetylcarnitine [mitochondria]
   Genes: SLC25A20
   Evidence: PMID 14598172, 18406340, 6361812, 8132483, 1735445, 1988962, 2351134, 2355017, 7892212

7. solute carrier (dodecanoylcarnitine) (MAR02603)
   dodecanoylcarnitine [mitochondria] + L-carnitine [cytosol] <-> dodecanoylcarnitine [cytosol] + L-carnitine [mitochondria]
   Genes: SLC25A20 or SLC22A4

8. Acetyl-CoA:carnitine O-acetyltransferase (MAR02593), EC 2.3.1.7
   CoA + O-acetylcarnitine <-> acetyl-CoA + L-carnitine  (mitochondria)
   Genes: CRAT or CPT2
   Evidence: PMID 14598172, 2351134, 6361812, 8132483

9. carnitine O-acetyltransferase (O-propanoylcarnitine) (MAR02598), EC 2.3.1.7
   CoA + O-propanoylcarnitine <-> L-carnitine + propanoyl-CoA  (mitochondria)
   Genes: CRAT or CPT2
   Evidence: PMID 12133002, 4475632, 5810070

10. solute carrier (L-carnitine) (MAR02600)
   L-carnitine [mitochondria] + malonyl-carnitine [cytosol] -> L-carnitine [cytosol] + malonyl-carnitine [mitochondria]
   Genes: SLC22A1 or SLC25A20 or SLC22A4
   Evidence: PMID 14598172, 18406340, 6361812, 8132483, 1735445, 1988962, 2351134, 2355017, 7892212

11. solute carrier (L-carnitine) (MAR02606)
   L-carnitine [cytosol] + tridecanoylcarnitine [mitochondria] <-> L-carnitine [mitochondria] + tridecanoylcarnitine [cytosol]
   Genes: SLC25A20 or SLC22A4

12. palmitoyl-CoA:L-carnitine O-palmitoyltransferase (MAR02601), EC 2.3.1.7
   CoA + malonyl-carnitine <-> L-carnitine + malonyl-CoA  (mitochondria)
   Genes: CRAT or CPT2
   Evidence: PMID 1735445, 1988962, 2355017, 6361812, 7892212

13. carnitine O-acetyltransferase (dodecanoylcarnitine) (MAR02604), EC 2.3.1.7
   CoA + dodecanoylcarnitine <-> lauroyl-CoA + L-carnitine  (mitochondria)
   Genes: CRAT or CPT2

14. carnitine O-acetyltransferase (tridecanoylcarnitine) (MAR02607), EC 2.3.1.7
   CoA + tridecanoylcarnitine <-> L-carnitine + tridecanoyl-CoA  (mitochondria)
   Genes: CRAT or CPT2

15. solute carrier (L-carnitine) (MAR02609)
   L-carnitine [cytosol] + tetradecanoylcarnitine [mitochondria] <-> L-carnitine [mitochondria] + tetradecanoylcarnitine [cytosol]
   Genes: SLC22A1 or SLC25A20 or SLC22A4

16. carnitine O-acetyltransferase (tetradecanoylcarnitine) (MAR02610), EC 2.3.1.7
   CoA + tetradecanoylcarnitine <-> L-carnitine + myristoyl-CoA  (mitochondria)
   Genes: CRAT or CPT2

17. solute carrier (L-carnitine) (MAR02612)
   L-carnitine [cytosol] + tetradecenoylcarnitine(5) [mitochondria] <-> L-carnitine [mitochondria] + tetradecenoylcarnitine(5) [cytosol]
   Genes: SLC22A1 or SLC25A20 or SLC22A4

18. carnitine O-acetyltransferase ((9E)-tetradecenoyl-CoA) (MAR02613), EC 2.3.1.7
   (9E)-tetradecenoyl-CoA + L-carnitine <-> CoA + tetradecenoylcarnitine(5)  (mitochondria)
   Genes: CRAT or CPT2

19. solute carrier (L-carnitine) (MAR02616)
   L-carnitine [cytosol] + tetradecenoylcarnitine(7) [mitochondria] <-> L-carnitine [mitochondria] + tetradecenoylcarnitine(7) [cytosol]
   Genes: SLC22A1 or SLC25A20 or SLC22A4

20. carnitine O-acetyltransferase ((7Z)-tetradecenoyl-CoA) (MAR02618), EC 2.3.1.7
   (7Z)-tetradecenoyl-CoA + L-carnitine <-> CoA + tetradecenoylcarnitine(7)  (mitochondria)
   Genes: CRAT or CPT2

21. solute carrier (L-carnitine) (MAR02621)
   L-carnitine [cytosol] + tetradecenoylcarnitine(9) [mitochondria] <-> L-carnitine [mitochondria] + tetradecenoylcarnitine(9) [cytosol]
   Genes: SLC22A1 or SLC25A20 or SLC22A4

22. carnitine O-acetyltransferase (5-tetradecenoyl-CoA) (MAR02622), EC 2.3.1.7
   5-tetradecenoyl-CoA + L-carnitine <-> CoA + tetradecenoylcarnitine(9)  (mitochondria)
   Genes: CRAT or CPT2

23. solute carrier (L-carnitine) (MAR02624)
   L-carnitine [cytosol] + pentadecanoylcarnitine [mitochondria] <-> L-carnitine [mitochondria] + pentadecanoylcarnitine [cytosol]
   Genes: SLC22A1 or SLC25A20 or SLC22A4

24. carnitine O-acetyltransferase (pentadecanoylcarnitine) (MAR02625), EC 2.3.1.7
   CoA + pentadecanoylcarnitine <-> L-carnitine + pentadecanoyl-CoA  (mitochondria)
   Genes: CRAT or CPT2

25. solute carrier (L-carnitine) (MAR02629)
   L-carnitine [cytosol] + L-palmitoylcarnitine [mitochondria] <-> L-carnitine [mitochondria] + L-palmitoylcarnitine [cytosol]
   Genes: SLC22A1 or SLC25A20 or SLC22A4
   Evidence: PMID 14598172, 18406340, 6361812, 8132483, 1735445, 1988962, 2351134, 2355017, 7892212, 9399886, 10215651, 15107849, 16729965

26. palmitoyl-CoA:L-carnitine O-palmitoyltransferase (MAR02630), EC 2.3.1.7
   CoA + L-palmitoylcarnitine <-> L-carnitine + palmitoyl-CoA  (mitochondria)
   Genes: CRAT or CPT2
   Evidence: PMID 1735445, 1988962, 2355017, 6361812, 7892212, 7711730

27. solute carrier (hexadecenoylcarnitine(9)) (MAR02634)
   hexadecenoylcarnitine(9) [mitochondria] + L-carnitine [cytosol] <-> hexadecenoylcarnitine(9) [cytosol] + L-carnitine [mitochondria]
   Genes: SLC22A1 or SLC25A20 or SLC22A4

28. carnitine O-acetyltransferase (7-hexadecenoyl-CoA) (MAR02635), EC 2.3.1.7
   7-hexadecenoyl-CoA + L-carnitine <-> CoA + hexadecenoylcarnitine(9)  (mitochondria)
   Genes: CRAT or CPT2

29. solute carrier (L-carnitine) (MAR02638)
   L-carnitine [cytosol] + palmitoleoyl-carnitine [mitochondria] <-> L-carnitine [mitochondria] + palmitoleoyl-carnitine [cytosol]
   Genes: SLC22A1 or SLC25A20 or SLC22A4
   Evidence: PMID 14598172, 18406340, 6361812, 8132483, 1735445, 1988962, 2351134, 2355017, 7892212

30. palmitoyl-CoA:L-carnitine O-palmitoyltransferase (MAR02640), EC 2.3.1.7
   CoA + palmitoleoyl-carnitine <-> L-carnitine + palmitoleoyl-CoA  (mitochondria)
   Genes: CRAT or CPT2
   Evidence: PMID 1735445, 1988962, 2355017, 6361812, 7892212

31. solute carrier (heptadecanoylcarnitine) (MAR02644)
   heptadecanoylcarnitine [mitochondria] + L-carnitine [cytosol] <-> heptadecanoylcarnitine [cytosol] + L-carnitine [mitochondria]
   Genes: SLC25A20 or SLC22A4

32. carnitine O-acetyltransferase (heptadecanoylcarnitine) (MAR02646), EC 2.3.1.7
   CoA + heptadecanoylcarnitine <-> heptadecanoyl-CoA + L-carnitine  (mitochondria)
   Genes: CRAT or CPT2

33. solute carrier (heptadecenoylcarnitine(7)) (MAR02649)
   heptadecenoylcarnitine(7) [mitochondria] + L-carnitine [cytosol] <-> heptadecenoylcarnitine(7) [cytosol] + L-carnitine [mitochondria]
   Genes: SLC22A1 or SLC25A20 or SLC22A4

34. carnitine O-acetyltransferase ((10Z)-heptadecenoyl-CoA) (MAR02650), EC 2.3.1.7
   (10Z)-heptadecenoyl-CoA + L-carnitine <-> CoA + heptadecenoylcarnitine(7)  (mitochondria)
   Genes: CRAT or CPT2

35. solute carrier (heptadecenoylcarnitine(8)) (MAR02652)
   heptadecenoylcarnitine(8) [mitochondria] + L-carnitine [cytosol] <-> heptadecenoylcarnitine(8) [cytosol] + L-carnitine [mitochondria]
   Genes: SLC22A1 or SLC25A20 or SLC22A4

36. carnitine O-acetyltransferase (9-heptadecenoyl-CoA) (MAR02653), EC 2.3.1.7
   9-heptadecenoyl-CoA + L-carnitine <-> CoA + heptadecenoylcarnitine(8)  (mitochondria)
   Genes: CRAT or CPT2

37. solute carrier (L-carnitine) (MAR02655)
   L-carnitine [cytosol] + stearoylcarnitine [mitochondria] <-> L-carnitine [mitochondria] + stearoylcarnitine [cytosol]
   Genes: SLC25A20 or SLC22A4
   Evidence: PMID 10215651, 15107849, 16729965

38. carnitine O-acetyltransferase (stearoylcarnitine) (MAR02656), EC 2.3.1.7
   CoA + stearoylcarnitine <-> L-carnitine + stearoyl-CoA  (mitochondria)
   Genes: CRAT or CPT2

39. solute carrier (L-carnitine) (MAR02658)
   L-carnitine [cytosol] + octadecenoylcarnitine(5) [mitochondria] <-> L-carnitine [mitochondria] + octadecenoylcarnitine(5) [cytosol]
   Genes: SLC22A1 or SLC25A20 or SLC22A4

40. carnitine O-acetyltransferase ((13Z)-octadecenoyl-CoA) (MAR02659), EC 2.3.1.7
   (13Z)-octadecenoyl-CoA + L-carnitine <-> CoA + octadecenoylcarnitine(5)  (mitochondria)
   Genes: CRAT or CPT2

41. solute carrier (L-carnitine) (MAR02661)
   L-carnitine [cytosol] + (11Z)-octadecenoylcarnitine [mitochondria] <-> L-carnitine [mitochondria] + (11Z)-octadecenoylcarnitine [cytosol]
   Genes: SLC22A1 or SLC25A20 or SLC22A4

42. carnitine O-acetyltransferase (octadecenoylcarnitine(7)) (MAR02662), EC 2.3.1.7
   CoA + (11Z)-octadecenoylcarnitine <-> cis-vaccenoyl-CoA + L-carnitine  (mitochondria)
   Genes: CRAT or CPT2

43. solute carrier (L-carnitine) (MAR02664)
   L-carnitine [cytosol] + L-oleoylcarnitine [mitochondria] <-> L-carnitine [mitochondria] + L-oleoylcarnitine [cytosol]
   Genes: SLC22A1 or SLC25A20 or SLC22A4
   Evidence: PMID 14598172, 18406340, 6361812, 8132483, 1735445, 1988962, 2351134, 2355017, 7892212

44. carnitine O-acetyltransferase (L-oleoylcarnitine) (MAR02665), EC 2.3.1.7
   CoA + L-oleoylcarnitine <-> L-carnitine + oleoyl-CoA  (mitochondria)
   Genes: CRAT or CPT2
   Evidence: PMID 1735445, 1988962, 2355017, 6361812, 7892212

45. solute carrier ((9E)-octadecenoylcarnitine) (MAR02667)
   (9E)-octadecenoylcarnitine [cytosol] + L-carnitine [mitochondria] <-> (9E)-octadecenoylcarnitine [mitochondria] + L-carnitine [cytosol]
   Genes: SLC22A1 or SLC25A20 or SLC22A4

46. carnitine O-acetyltransferase ((9E)-octadecenoyl-CoA) (MAR02668), EC 2.3.1.7
   (9E)-octadecenoyl-CoA + L-carnitine <-> (9E)-octadecenoylcarnitine + CoA  (mitochondria)
   Genes: CRAT or CPT2

47. solute carrier (L-carnitine) (MAR02670)
   L-carnitine [cytosol] + (7Z)-octadecenoylcarnitine [mitochondria] <-> L-carnitine [mitochondria] + (7Z)-octadecenoylcarnitine [cytosol]
   Genes: SLC22A1 or SLC25A20 or SLC22A4

48. carnitine O-acetyltransferase ((7Z)-octadecenoyl-CoA) (MAR02671), EC 2.3.1.7
   (7Z)-octadecenoyl-CoA + L-carnitine <-> CoA + (7Z)-octadecenoylcarnitine  (mitochondria)
   Genes: CRAT or CPT2

49. solute carrier ((6Z,9Z)-octadecadienoylcarnitine) (MAR02673)
   (6Z,9Z)-octadecadienoylcarnitine [cytosol] + L-carnitine [mitochondria] <-> (6Z,9Z)-octadecadienoylcarnitine [mitochondria] + L-carnitine [cytosol]
   Genes: SLC22A1 or SLC25A20 or SLC22A4

50. carnitine O-acetyltransferase ((6Z,9Z)-octadecadienoyl-CoA) (MAR02674), EC 2.3.1.7
   (6Z,9Z)-octadecadienoyl-CoA + L-carnitine <-> (6Z,9Z)-octadecadienoylcarnitine + CoA  (mitochondria)
   Genes: CRAT or CPT2

51. solute carrier (L-carnitine) (MAR02676)
   L-carnitine [cytosol] + nonadecanoylcarnitine [mitochondria] <-> L-carnitine [mitochondria] + nonadecanoylcarnitine [cytosol]
   Genes: SLC25A20 or SLC22A4

52. carnitine O-acetyltransferase (nonadecanoylcarnitine) (MAR02677), EC 2.3.1.7
   CoA + nonadecanoylcarnitine <-> L-carnitine + nonadecanoyl-CoA  (mitochondria)
   Genes: CRAT or CPT2

53. solute carrier (eicosanoylcarnitine) (MAR02679)
   eicosanoylcarnitine [mitochondria] + L-carnitine [cytosol] <-> eicosanoylcarnitine [cytosol] + L-carnitine [mitochondria]
   Genes: SLC22A1 or SLC25A20 or SLC22A4

54. carnitine O-acetyltransferase (eicosanoylcarnitine) (MAR02680), EC 2.3.1.7
   CoA + eicosanoylcarnitine <-> eicosanoyl-CoA + L-carnitine  (mitochondria)
   Genes: CRAT or CPT2

55. solute carrier (eicosenoylcarnitine(7)) (MAR02682)
   eicosenoylcarnitine(7) [mitochondria] + L-carnitine [cytosol] <-> eicosenoylcarnitine(7) [cytosol] + L-carnitine [mitochondria]
   Genes: SLC22A1 or SLC25A20 or SLC22A4

56. carnitine O-acetyltransferase ((13Z)-eicosenoyl-CoA) (MAR02683), EC 2.3.1.7
   (13Z)-eicosenoyl-CoA + L-carnitine <-> CoA + eicosenoylcarnitine(7)  (mitochondria)
   Genes: CRAT or CPT2

57. solute carrier (eicosenoylcarnitine(9)) (MAR02685)
   eicosenoylcarnitine(9) [mitochondria] + L-carnitine [cytosol] <-> eicosenoylcarnitine(9) [cytosol] + L-carnitine [mitochondria]
   Genes: SLC22A1 or SLC25A20 or SLC22A4

58. carnitine O-acetyltransferase ((11Z)-eicosenoyl-CoA) (MAR02686), EC 2.3.1.7
   (11Z)-eicosenoyl-CoA + L-carnitine <-> CoA + eicosenoylcarnitine(9)  (mitochondria)
   Genes: CRAT or CPT2

59. solute carrier (eicosenoylcarnitine(11)) (MAR02688)
   eicosenoylcarnitine(11) [mitochondria] + L-carnitine [cytosol] <-> eicosenoylcarnitine(11) [cytosol] + L-carnitine [mitochondria]
   Genes: SLC22A1 or SLC25A20 or SLC22A4

60. carnitine O-acetyltransferase (9-eicosenoyl-CoA) (MAR02689), EC 2.3.1.7
   9-eicosenoyl-CoA + L-carnitine <-> CoA + eicosenoylcarnitine(11)  (mitochondria)
   Genes: CRAT or CPT2

61. solute carrier ((8Z,11Z)-eicosadienoylcarnitine) (MAR02691)
   (8Z,11Z)-eicosadienoylcarnitine [cytosol] + L-carnitine [mitochondria] <-> (8Z,11Z)-eicosadienoylcarnitine [mitochondria] + L-carnitine [cytosol]
   Genes: SLC22A1 or SLC25A20 or SLC22A4

62. carnitine O-acetyltransferase ((8Z,11Z)-eicosadienoyl-CoA) (MAR02692), EC 2.3.1.7
   (8Z,11Z)-eicosadienoyl-CoA + L-carnitine <-> (8Z,11Z)-eicosadienoylcarnitine + CoA  (mitochondria)
   Genes: CRAT or CPT2

63. solute carrier ((5Z,8Z,11Z)-eicosatrienoylcarnitine) (MAR02695)
   (5Z,8Z,11Z)-eicosatrienoylcarnitine [cytosol] + L-carnitine [mitochondria] <-> (5Z,8Z,11Z)-eicosatrienoylcarnitine [mitochondria] + L-carnitine [cytosol]
   Genes: SLC22A1 or SLC25A20 or SLC22A4

64. carnitine O-acetyltransferase ((5Z,8Z,11Z)-eicosatrienoyl-CoA) (MAR02697), EC 2.3.1.7
   (5Z,8Z,11Z)-eicosatrienoyl-CoA + L-carnitine <-> (5Z,8Z,11Z)-eicosatrienoylcarnitine + CoA  (mitochondria)
   Genes: CRAT or CPT2

65. solute carrier (heneicosanoylcarnitine) (MAR02700)
   heneicosanoylcarnitine [mitochondria] + L-carnitine [cytosol] <-> heneicosanoylcarnitine [cytosol] + L-carnitine [mitochondria]
   Genes: SLC22A1 or SLC25A20 or SLC22A4

66. carnitine O-acetyltransferase (heneicosanoylcarnitine) (MAR02701), EC 2.3.1.7
   CoA + heneicosanoylcarnitine <-> heneicosanoyl-CoA + L-carnitine  (mitochondria)
   Genes: CRAT or CPT2

67. solute carrier (docosanoylcarnitine) (MAR02703)
   docosanoylcarnitine [mitochondria] + L-carnitine [cytosol] <-> docosanoylcarnitine [cytosol] + L-carnitine [mitochondria]
   Genes: SLC22A1 or SLC25A20 or SLC22A4

68. carnitine O-acetyltransferase (docosanoylcarnitine) (MAR02704), EC 2.3.1.7
   CoA + docosanoylcarnitine <-> docosanoyl-CoA + L-carnitine  (mitochondria)
   Genes: CRAT or CPT2

69. solute carrier (docosenoylcarnitine) (MAR02706)
   docosenoylcarnitine [mitochondria] + L-carnitine [cytosol] <-> docosenoylcarnitine [cytosol] + L-carnitine [mitochondria]
   Genes: SLC22A1 or SLC25A20 or SLC22A4

70. carnitine O-acetyltransferase ((13Z)-docosenoyl-CoA) (MAR02707), EC 2.3.1.7
   (13Z)-docosenoyl-CoA + L-carnitine <-> CoA + docosenoylcarnitine  (mitochondria)
   Genes: CRAT or CPT2

71. solute carrier (docosenoylcarnitine(11)) (MAR02709)
   docosenoylcarnitine(11) [mitochondria] + L-carnitine [cytosol] <-> docosenoylcarnitine(11) [cytosol] + L-carnitine [mitochondria]
   Genes: SLC22A1 or SLC25A20 or SLC22A4

72. carnitine O-acetyltransferase ((11Z)-docosenoyl-CoA) (MAR02710), EC 2.3.1.7
   (11Z)-docosenoyl-CoA + L-carnitine <-> CoA + docosenoylcarnitine(11)  (mitochondria)
   Genes: CRAT or CPT2

73. solute carrier (L-carnitine) (MAR02712)
   L-carnitine [cytosol] + octadecatrienoylcarnitine [mitochondria] <-> L-carnitine [mitochondria] + octadecatrienoylcarnitine [cytosol]
   Genes: SLC22A1 or SLC25A20 or SLC22A4

74. carnitine O-acetyltransferase (octadecatrienoylcarnitine) (MAR02713), EC 2.3.1.7
   CoA + octadecatrienoylcarnitine <-> L-carnitine + linolenoyl-CoA  (mitochondria)
   Genes: CRAT or CPT2

75. solute carrier ((6Z,9Z,12Z,15Z)-octadecatetraenoylcarnitine) (MAR02715)
   (6Z,9Z,12Z,15Z)-octadecatetraenoylcarnitine [cytosol] + L-carnitine [mitochondria] <-> (6Z,9Z,12Z,15Z)-octadecatetraenoylcarnitine [mitochondria] + L-carnitine [cytosol]
   Genes: SLC22A9 or SLC22A1 or SLC25A20 or SLC22A4

76. carnitine O-acetyltransferase ((6Z,9Z,12Z,15Z)-octadecatetraenoyl-CoA) (MAR02716), EC 2.3.1.7
   (6Z,9Z,12Z,15Z)-octadecatetraenoyl-CoA + L-carnitine <-> (6Z,9Z,12Z,15Z)-octadecatetraenoylcarnitine + CoA  (mitochondria)
   Genes: CRAT or CPT2

77. solute carrier ((8Z,11Z,14Z,17Z)-eicosatetraenoylcarnitine) (MAR02718)
   (8Z,11Z,14Z,17Z)-eicosatetraenoylcarnitine [cytosol] + L-carnitine [mitochondria] <-> (8Z,11Z,14Z,17Z)-eicosatetraenoylcarnitine [mitochondria] + L-carnitine [cytosol]
   Genes: SLC22A1 or SLC25A20 or SLC22A4

78. carnitine O-acetyltransferase ((8Z,11Z,14Z,17Z)-eicosatetraenoyl-CoA) (MAR02719), EC 2.3.1.7
   (8Z,11Z,14Z,17Z)-eicosatetraenoyl-CoA + L-carnitine <-> (8Z,11Z,14Z,17Z)-eicosatetraenoylcarnitine + CoA  (mitochondria)
   Genes: CRAT or CPT2

79. solute carrier ((5Z,8Z,11Z,14Z,17Z)-eicosapentaenoylcarnitine) (MAR02722)
   (5Z,8Z,11Z,14Z,17Z)-eicosapentaenoylcarnitine [cytosol] + L-carnitine [mitochondria] <-> (5Z,8Z,11Z,14Z,17Z)-eicosapentaenoylcarnitine [mitochondria] + L-carnitine [cytosol]
   Genes: SLC22A1 or SLC25A20 or SLC22A4

80. carnitine O-acetyltransferase ((5Z,8Z,11Z,14Z,17Z)-eicosapentaenoyl-CoA) (MAR02724), EC 2.3.1.7
   (5Z,8Z,11Z,14Z,17Z)-eicosapentaenoyl-CoA + L-carnitine <-> (5Z,8Z,11Z,14Z,17Z)-eicosapentaenoylcarnitine + CoA  (mitochondria)
   Genes: CRAT or CPT2

81. solute carrier ((7Z,10Z,13Z,16Z,19Z)-docosapentaenoylcarnitine) (MAR02727)
   (7Z,10Z,13Z,16Z,19Z)-docosapentaenoylcarnitine [cytosol] + L-carnitine [mitochondria] <-> (7Z,10Z,13Z,16Z,19Z)-docosapentaenoylcarnitine [mitochondria] + L-carnitine [cytosol]
   Genes: SLC22A1 or SLC25A20 or SLC22A4

82. carnitine O-acetyltransferase ((7Z,10Z,13Z,16Z,19Z)-docosapentaenoyl-CoA) (MAR02729), EC 2.3.1.7
   (7Z,10Z,13Z,16Z,19Z)-docosapentaenoyl-CoA + L-carnitine <-> (7Z,10Z,13Z,16Z,19Z)-docosapentaenoylcarnitine + CoA  (mitochondria)
   Genes: CRAT or CPT2

83. solute carrier (docosahexaenoylcarnitine) (MAR02731)
   docosahexaenoylcarnitine [mitochondria] + L-carnitine [cytosol] <-> docosahexaenoylcarnitine [cytosol] + L-carnitine [mitochondria]
   Genes: SLC22A1 or SLC25A20 or SLC22A4

84. carnitine O-acetyltransferase ((4Z,7Z,10Z,13Z,16Z,19Z)-docosahexaenoyl-CoA) (MAR02732), EC 2.3.1.7
   (4Z,7Z,10Z,13Z,16Z,19Z)-docosahexaenoyl-CoA + L-carnitine <-> CoA + docosahexaenoylcarnitine  (mitochondria)
   Genes: CRAT or CPT2

85. solute carrier ((11Z,14Z,17Z)-eicosatrienoylcarnitine) (MAR02734)
   (11Z,14Z,17Z)-eicosatrienoylcarnitine [cytosol] + L-carnitine [mitochondria] <-> (11Z,14Z,17Z)-eicosatrienoylcarnitine [mitochondria] + L-carnitine [cytosol]
   Genes: SLC25A20 or SLC22A4
   Evidence: PMID 10215651, 15107849, 16729965

86. carnitine O-acetyltransferase ((11Z,14Z,17Z)-eicosatrienoyl-CoA) (MAR02735), EC 2.3.1.7
   (11Z,14Z,17Z)-eicosatrienoyl-CoA + L-carnitine <-> (11Z,14Z,17Z)-eicosatrienoylcarnitine + CoA  (mitochondria)
   Genes: CRAT or CPT2

87. solute carrier (13,16,19-docosatrienoylcarnitine) (MAR02737)
   13,16,19-docosatrienoylcarnitine [cytosol] + L-carnitine [mitochondria] <-> 13,16,19-docosatrienoylcarnitine [mitochondria] + L-carnitine [cytosol]
   Genes: SLC22A1 or SLC25A20 or SLC22A4

88. carnitine O-acetyltransferase (13,16,19-docosatrienoyl-CoA) (MAR02738), EC 2.3.1.7
   13,16,19-docosatrienoyl-CoA + L-carnitine <-> 13,16,19-docosatrienoylcarnitine + CoA  (mitochondria)
   Genes: CRAT or CPT2

89. solute carrier (10,13,16,19-docosatetraenoylcarnitine) (MAR02740)
   10,13,16,19-docosatetraenoylcarnitine [cytosol] + L-carnitine [mitochondria] <-> 10,13,16,19-docosatetraenoylcarnitine [mitochondria] + L-carnitine [cytosol]
   Genes: SLC22A1 or SLC25A20 or SLC22A4

90. carnitine O-acetyltransferase (10,13,16,19-docosatetraenoyl-CoA) (MAR02741), EC 2.3.1.7
   10,13,16,19-docosatetraenoyl-CoA + L-carnitine <-> 10,13,16,19-docosatetraenoylcarnitine + CoA  (mitochondria)
   Genes: CRAT or CPT2

91. solute carrier (L-carnitine) (MAR02744)
   L-carnitine [cytosol] + linoleic-carnitine [mitochondria] <-> L-carnitine [mitochondria] + linoleic-carnitine [cytosol]
   Genes: SLC22A9 or SLC22A1 or SLC25A20 or SLC22A4

92. solute carrier (gamma-linolenoylcarnitine) (MAR02748)
   gamma-linolenoylcarnitine [mitochondria] + L-carnitine [cytosol] <-> gamma-linolenoylcarnitine [cytosol] + L-carnitine [mitochondria]
   Genes: SLC25A20 or SLC22A4

93. carnitine O-acetyltransferase (gamma-linolenoylcarnitine) (MAR02750), EC 2.3.1.7
   CoA + gamma-linolenoylcarnitine <-> gamma-linolenoyl-CoA + L-carnitine  (mitochondria)
   Genes: CRAT or CPT2

94. solute carrier (eicosatrienoylcarnitine) (MAR02753)
   eicosatrienoylcarnitine [mitochondria] + L-carnitine [cytosol] <-> eicosatrienoylcarnitine [cytosol] + L-carnitine [mitochondria]
   Genes: SLC22A1 or SLC25A20 or SLC22A4

95. carnitine O-acetyltransferase (eicosatrienoylcarnitine) (MAR02754), EC 2.3.1.7
   CoA + eicosatrienoylcarnitine <-> dihomo-gamma-linolenoyl-CoA + L-carnitine  (mitochondria)
   Genes: CRAT or CPT2

96. solute carrier (arachidonyl-carnitine) (MAR02757)
   arachidonyl-carnitine [mitochondria] + L-carnitine [cytosol] <-> arachidonyl-carnitine [cytosol] + L-carnitine [mitochondria]
   Genes: SLC22A1 or SLC25A20 or SLC22A4

97. palmitoyl-CoA:L-carnitine O-palmitoyltransferase (MAR02758), EC 2.3.1.7
   arachidonyl-carnitine + CoA <-> arachidonoyl-CoA + L-carnitine  (mitochondria)
   Genes: CRAT or CPT2

98. solute carrier (L-carnitine) (MAR02760)
   L-carnitine [cytosol] + docosatetraenoylcarnitine [mitochondria] <-> L-carnitine [mitochondria] + docosatetraenoylcarnitine [cytosol]
   Genes: SLC25A20 or SLC22A4

99. carnitine O-acetyltransferase ((7Z,10Z,13Z,16Z)-docosatetraenoyl-CoA) (MAR02761), EC 2.3.1.7
   (7Z,10Z,13Z,16Z)-docosatetraenoyl-CoA + L-carnitine <-> CoA + docosatetraenoylcarnitine  (mitochondria)
   Genes: CRAT or CPT2

100. solute carrier ((4Z,7Z,10Z,13Z,16Z)-docosapentaenoylcarnitine) (MAR02764)
   (4Z,7Z,10Z,13Z,16Z)-docosapentaenoylcarnitine [cytosol] + L-carnitine [mitochondria] <-> (4Z,7Z,10Z,13Z,16Z)-docosapentaenoylcarnitine [mitochondria] + L-carnitine [cytosol]
   Genes: SLC22A1 or SLC25A20 or SLC22A4

101. carnitine O-acetyltransferase ((4Z,7Z,10Z,13Z,16Z)-docosapentaenoyl-CoA) (MAR02766), EC 2.3.1.7
   (4Z,7Z,10Z,13Z,16Z)-docosapentaenoyl-CoA + L-carnitine <-> (4Z,7Z,10Z,13Z,16Z)-docosapentaenoylcarnitine + CoA  (mitochondria)
   Genes: CRAT or CPT2

102. solute carrier (eicosadienoylcarnitine) (MAR02769)
   eicosadienoylcarnitine [mitochondria] + L-carnitine [cytosol] <-> eicosadienoylcarnitine [cytosol] + L-carnitine [mitochondria]
   Genes: SLC22A1 or SLC25A20 or SLC22A4

103. carnitine O-acetyltransferase ((11Z,14Z)-eicosadienoyl-CoA) (MAR02770), EC 2.3.1.7
   (11Z,14Z)-eicosadienoyl-CoA + L-carnitine <-> CoA + eicosadienoylcarnitine  (mitochondria)
   Genes: CRAT or CPT2

104. solute carrier ((13Z,16Z)-docosadienoylcarnitine) (MAR02772)
   (13Z,16Z)-docosadienoylcarnitine [cytosol] + L-carnitine [mitochondria] <-> (13Z,16Z)-docosadienoylcarnitine [mitochondria] + L-carnitine [cytosol]
   Genes: SLC22A9 or SLC22A1 or SLC25A20 or SLC22A4

105. carnitine O-acetyltransferase ((13Z,16Z)-docosadienoyl-CoA) (MAR02773), EC 2.3.1.7
   (13Z,16Z)-docosadienoyl-CoA + L-carnitine <-> (13Z,16Z)-docosadienoylcarnitine + CoA + H+  (mitochondria)
   Genes: CRAT or CPT2

106. solute carrier (10,13,16-docosatrienoylcarnitine) (MAR02775)
   10,13,16-docosatrienoylcarnitine [cytosol] + L-carnitine [mitochondria] <-> 10,13,16-docosatrienoylcarnitine [mitochondria] + L-carnitine [cytosol]
   Genes: SLC22A9 or SLC22A1 or SLC25A20 or SLC22A4

107. carnitine O-acetyltransferase (10,13,16-docosatrienoyl-CoA) (MAR02776), EC 2.3.1.7
   10,13,16-docosatrienoyl-CoA + L-carnitine <-> 10,13,16-docosatrienoylcarnitine + CoA  (mitochondria)
   Genes: CRAT or CPT2

108. 4,8-dimethylnonanoylcarnitine to 4,8-dimethylnonanoylcarnitine conversion (MAR03520)
   4,8-dimethylnonanoylcarnitine [cytosol] + L-carnitine [mitochondria] <-> 4,8-dimethylnonanoylcarnitine [mitochondria] + L-carnitine [cytosol]

109. 4(R),8-dimethyl-nonanoyl-CoA to 4,8-dimethylnonanoylcarnitine conversion (MAR03519)
   4(R),8-dimethyl-nonanoyl-CoA + L-carnitine <-> 4,8-dimethylnonanoylcarnitine + CoA  (mitochondria)

110. 2,6-dimethylheptanoyl-carnitine to 2,6-dimethylheptanoyl-carnitine conversion (MAR08418)
   2,6-dimethylheptanoyl-carnitine [cytosol] + L-carnitine [mitochondria] <-> 2,6-dimethylheptanoyl-carnitine [mitochondria] + L-carnitine [cytosol]

111. 2(S),6-dimethyl-heptanoyl-CoA to 2,6-dimethylheptanoyl-carnitine conversion (MAR08417)
   2(S),6-dimethyl-heptanoyl-CoA + L-carnitine <-> 2,6-dimethylheptanoyl-carnitine + CoA  (mitochondria)

112. carnitine O-acetyltransferase (linoleic-carnitine) (MAR02745), EC 2.3.1.7
   CoA + linoleic-carnitine -> L-carnitine + linoleoyl-CoA  (mitochondria)
   Genes: CRAT or CPT2

Genes: SLC25A20, CRAT, CPT2, CROT, SLC22A1, SLC22A4, SLC22A9